NT5042 (franciscozorrilla/melanie_screen_GEMs): Methionine Metabolism
Organism: an organism or community that the file does not name
22 reactions and 12 genes.
The model file names no subsystems; reactions are grouped by the subsystem or pathway that their identifiers have in BiGG, VMH, KEGG or MetaCyc, so a group may be only a fragment of its pathway.

reaction | equation | compartment | EC | gene rule | PMID
HSERTA: Homoserine O trans acetylase | Acetyl-CoA + L-Homoserine <-> CoA + O Acetyl L homoserine | cytosol | 2.3.1.31 | NC_014334_2_483 | -
AHSERL2: O acetylhomoserine  thiol  lyase | Hydrogen sulfide + O Acetyl L homoserine -> Acetate + H+ + L-Homocysteine | cytosol | 2.5.1.49 | NC_014334_2_486 | -
AHCi: Adenosylhomocysteinase | S-Adenosyl-L-homocysteine + H2O <-> Adenosine + L-Homocysteine | cytosol | 3.3.1.1 | - | -
METS: Methionine synthase | 5-Methyltetrahydrofolate + L-Homocysteine -> H+ + L-Methionine + 5,6,7,8-Tetrahydrofolate | cytosol | 2.1.1.13 | NC_014334_2_506 | -
METAT: Methionine adenosyltransferase | ATP + H2O + L-Methionine -> S-Adenosyl-L-methionine + Phosphate + Diphosphate | cytosol | 2.5.1.6 | NC_014334_2_732 | -
CYTOM: Cytosine 5 methyltransferase | S-Adenosyl-L-methionine + Cytosine <-> S-Adenosyl-L-homocysteine + H+ + 5-Methylcytosine | cytosol | 2.1.1.37 | - | -
AHCYSNS: S-adenosylhomocysteine nucleosidase | S-Adenosyl-L-homocysteine + H2O -> Adenine + S-Ribosyl-L-homocysteine | cytosol | 3.2.2.9 | NC_014334_2_1156 | -
RHCCE: S-ribosylhomocysteine cleavage enzyme | S-Ribosyl-L-homocysteine -> 4,5-dihydroxy-2,3-pentanedione + L-Homocysteine | cytosol | 4.4.1.21 | NC_014334_2_656 | -
DHPTDCs: 4,5-dihydroxy-2,3-pentanedione cyclization (spontaneous) | 4,5-dihydroxy-2,3-pentanedione -> H2O + 4-hydroxy-5-methyl-3(2H)-furanone | cytosol | - | none (spontaneous) | -
METS_1: METS | 5-Methyltetrahydrofolate + L-Homocysteine -> L-Methionine + 5,6,7,8-Tetrahydrofolate | cytosol | 2.1.1.13 | NC_014334_2_506 | -
METGL: Methionine g lyase | H2O + L-Methionine -> 2-Oxobutanoate + Ammonium + Methanethiol | cytosol | 4.4.1.11 | NC_014334_2_1499 | -
METOX1s: Methionine oxidation (spontaneous) | Hydrogen peroxide + L-Methionine -> H2O + L-Methionine Sulfoxide | cytosol | - | none (spontaneous) | -
METSOXR1: L-methionine-S-oxide reductase | L-Methionine Sulfoxide + Reduced thioredoxin -> H2O + L-Methionine + Oxidized thioredoxin | cytosol | 1.8.4.14 | NC_014334_2_1373 or NC_014334_2_1558 or NC_014334_2_273 | -
METOX2s: Methionine oxidation 2 (spontaneous) | Hydrogen peroxide + L-Methionine -> H2O + L-methionine-R-sulfoxide | cytosol | - | none (spontaneous) | -
METSOXR2: L-methionine-R-sulfoxide reductase | L-methionine-R-sulfoxide + Reduced thioredoxin -> H2O + L-Methionine + Oxidized thioredoxin | cytosol | 1.8.4.14 | NC_014334_2_1373 or NC_014334_2_1558 or NC_014334_2_273 | -
METB1: Metb1 | L-Cysteine + O Acetyl L homoserine -> Acetate + L-Cystathionine + H+ | cytosol | 2.5.1.48 | NC_014334_2_486 | -
CYSTGL: Cystathionine g lyase | L-Cystathionine + H2O -> 2-Oxobutanoate + L-Cysteine + Ammonium | cytosol | 4.4.1.1 | NC_014334_2_486 | -
SHSL1: O-succinylhomoserine lyase (L-cysteine) | L-Cysteine + O-Succinyl-L-homoserine -> L-Cystathionine + H+ + Succinate | cytosol | 2.5.1.48 | NC_014334_2_486 | -
CYSTL: Cystathionine b-lyase | L-Cystathionine + H2O -> L-Homocysteine + Ammonium + Pyruvate | cytosol | 4.4.1.8 | NC_014334_2_314 or NC_014334_2_486 or NC_014334_2_748 | -
HSST: Homoserine O-succinyltransferase | L-Homoserine + Succinyl-CoA -> CoA + O-Succinyl-L-homoserine | cytosol | 2.3.1.46 | NC_014334_2_483 | -
SHSL2r: O-succinylhomoserine lyase (H2S) | Hydrogen sulfide + O-Succinyl-L-homoserine -> H+ + L-Homocysteine + Succinate | cytosol | 2.5.1.48 | NC_014334_2_486 | -
SHSL4r: O succinylhomoserine lyase  elimination   reversible | H2O + O-Succinyl-L-homoserine -> 2-Oxobutanoate + H+ + Ammonium + Succinate | cytosol | 4.2.99.9 | NC_014334_2_486 | -